O-Antigen nucleotide sugar biosynthesis - Bacillus cereus ATCC 10987
KEGG pathway bca00541
Organism: Bacillus cereus ATCC 10987 (Prokaryotes > Bacteria > Bacilli > Bacillus)
Derived from the reference map by orthology, which does not show that the pathway is active here.
Class: Metabolism > Glycan biosynthesis and metabolism

dTDP-L-Rha biosynthesis, Glc-1P => dTDP-L-Rha (module M00793, complete in this genome)
(1) D-Glucose 1-phosphate => dTDP-glucose. dTTP + D-Glucose 1-phosphate <=> Diphosphate + dTDP-glucose (R02328, EC 2.7.7.24). Catalysed by glucose-1-phosphate thymidylyltransferase: BCE_1335.
(2) dTDP-glucose => dTDP-4-oxo-6-deoxy-D-glucose. dTDP-glucose <=> dTDP-4-oxo-6-deoxy-D-glucose + H2O (R06513, EC 4.2.1.46). Catalysed by dTDP-glucose 4,6-dehydratase: rfbB (BCE_1337).
(3) dTDP-4-oxo-6-deoxy-D-glucose <=> dTDP-4-dehydro-beta-L-rhamnose (R06514, EC 5.1.3.13). Catalysed by dTDP-4-dehydrorhamnose 3,5-epimerase: rfbC (BCE_1336).
(4) dTDP-4-dehydro-beta-L-rhamnose => dTDP-L-rhamnose. dTDP-L-rhamnose + NADP+ <=> dTDP-4-dehydro-beta-L-rhamnose + NADPH + H+ (R02777, EC 1.1.1.133). Catalysed by dTDP-4-dehydrorhamnose reductase: rfbD (BCE_1338).

CDP-Abe biosynthesis, Glc-1P => CDP-Abe (module M01030, partly present)
(1) D-Glucose 1-phosphate <=> CDP-glucose. CTP + D-Glucose 1-phosphate <=> Diphosphate + CDP-glucose (R00956, EC 2.7.7.33). Catalysed by glucose-1-phosphate cytidylyltransferase: BCE_3395.
(2) CDP-glucose => CDP-4-dehydro-6-deoxy-D-glucose. CDP-glucose <=> CDP-4-dehydro-6-deoxy-D-glucose + H2O (R02426, EC 4.2.1.45). Catalysed by CDP-glucose 4,6-dehydratase: BCE_3396.
(3) CDP-4-dehydro-6-deoxy-D-glucose => CDP-4-dehydro-3,6-dideoxy-D-glucose. Reaction R03391 or R03392. No gene is listed for this step.
(4) CDP-4-dehydro-3,6-dideoxy-D-glucose => CDP-abequose. Reaction R08711. No gene is listed for this step.

Further reactions
- UDP-N-acetyl-alpha-D-glucosamine => UDP-2-acetamido-4-dehydro-2,6-dideoxyglucose. UDP-N-acetyl-alpha-D-glucosamine <=> UDP-2-acetamido-4-dehydro-2,6-dideoxyglucose + H2O (R10266, EC 4.2.1.135). Catalysed by UDP-N-acetylglucosamine 4,6-dehydratase: BCE_5395.
- UDP-glucose => UDP-glucuronate. UDP-glucose + H2O + 2 NAD+ <=> UDP-glucuronate + 2 NADH + 2 H+ (R00286, EC 1.1.1.22). Catalysed by UDPglucose 6-dehydrogenase: ugd (BCE_5308), ugd (BCE_5385).
- UDP-N-acetyl-alpha-D-glucosamine => UDP-N-acetyl-2-amino-2-deoxy-D-glucuronate. UDP-N-acetyl-alpha-D-glucosamine + 2 NAD+ + H2O <=> UDP-N-acetyl-2-amino-2-deoxy-D-glucuronate + 2 NADH + 2 H+ (R00421, EC 1.1.1.136). Catalysed by UDP-N-acetyl-D-glucosamine dehydrogenase: BCE_0560.
- UDP-N-acetyl-alpha-D-glucosamine <=> UDP-N-acetyl-D-mannosamine (R00420, EC 5.1.3.14). Catalysed by UDP-N-acetylglucosamine 2-epimerase (non-hydrolysing): BCE_5307.
- D-Glucose 1-phosphate <=> UDP-glucose. UTP + D-Glucose 1-phosphate <=> Diphosphate + UDP-glucose (R00289, EC 2.7.7.9). Catalysed by UTP--glucose-1-phosphate uridylyltransferase: gtaB (BCE_5057), galU (BCE_5396).
- N-Acetyl-alpha-D-glucosamine 1-phosphate => UDP-N-acetyl-alpha-D-glucosamine. UTP + N-Acetyl-alpha-D-glucosamine 1-phosphate <=> Diphosphate + UDP-N-acetyl-alpha-D-glucosamine (R00416, EC 2.7.7.23). Catalysed by bifunctional UDP-N-acetylglucosamine pyrophosphorylase / glucosamine-1-phosphate N-acetyltransferase: gcaD (BCE_0047).

Other genes on the map
- BCE_0303: UDP-glucose 4-epimerase, putative [K01784; EC 5.1.3.2]
- galE (BCE_5588): UDP-glucose 4-epimerase [K01784; EC 5.1.3.2]
- galE (BCE_5380): UDP-glucose 4-epimerase [K01784; EC 5.1.3.2]
- galE (BCE_5381): UDP-glucose 4-epimerase [K01784; EC 5.1.3.2]
- BCE_5384: NAD dependent epimerase/dehydratase family protein [K08679; EC 5.1.3.6]

Modules complete in this genome
- dTDP-L-Rha biosynthesis, Glc-1P => dTDP-L-Rha (M00793)
- UDP-XylNAc biosynthesis, UDP-GlcNAc => UDP-XylNAc (M01005)
